566.7 (emmamglass/ProbioticsAndWomensHealth): Biosynthesis of unsaturated fatty acids
Organism: Pseudescherichia vulneris
3 reactions and 11 genes.
The model file names no subsystems; reactions are grouped by the subsystem or pathway that their identifiers have in BiGG, VMH, KEGG or MetaCyc, so a group may be only a fragment of its pathway.
Gene identifiers with a prefix, such as lef:LJPFL01_4065, appear to be sequence matches in KEGG and can belong to other species.

- (6Z,9Z,12Z,15Z,18Z,21Z)-3-Hydroxytetracosahexa-6,9,12,15,18,21- enoyl-CoA <=> (2E,6Z,9Z,12Z,15Z,18Z,21Z)-Tetracosahepta-2,6,9,12,15,18,21-enoyl- CoA + H2O in the cytosol. rxn07725 (EC 4.2.1.-), encoded by lef:LJPFL01_4065 or kin:AB182_06685.
- (6Z,9Z,12Z,15Z,18Z)-3-Hydroxytetracosapenta-6,9,12,15,18-enoyl-CoA <=> (2E,6Z,9Z,12Z,15Z,18Z)-Tetracosahexa-2,6,9,12,15,18-enoyl-CoA + H2O in the cytosol. rxn07741 (EC 4.2.1.-), encoded by lef:LJPFL01_4065 or kin:AB182_06685.
- 3-Oxostearoyl-CoA + NADPH + H+ <=> 3-Hydroxystearoyl-CoA + NADP in the cytosol. rxn07573 (EC 1.1.1.-), encoded by hhd:HBHAL_3385 or gal:A0U94_00240 or dwd:DSCW_59070 or echg:FY206_09930 or pde:Pden_1255 or hyd:PK28_12365 or gym:GYMC10_3804 or plw:D5F53_31075 or mfun:GXM21_03100.

Genes: lef:LJPFL01_4065, kin:AB182_06685, hhd:HBHAL_3385, gal:A0U94_00240, dwd:DSCW_59070, echg:FY206_09930, pde:Pden_1255, hyd:PK28_12365, gym:GYMC10_3804, plw:D5F53_31075, mfun:GXM21_03100